One subsystem of 2702.178 (emmamglass/Gardnerella_Pangenome), a genome-scale metabolic model of Gardnerella vaginalis: 6 reactions and 5 genes.
The model file names no subsystems; reactions are grouped by the subsystem or pathway that their identifiers have in BiGG, VMH, KEGG or MetaCyc, so a group may be only a fragment of its pathway.
Identifiers like atm:ANT_25940 are KEGG genes, often of other species, which seem to stand in for this genome's matching genes.

- Ribose 1-phosphate + 5-FU => 5-Fluorouridine + Phosphate in the cytosol. 5-fluorouridine:phosphate alpha-D-ribosyltransferase (EC 2.4.2.3), encoded by atm:ANT_25940.
- 6-Methylmercaptopurine + PRPP <=> 6-Methylthioinosine-5'-monophosphate + PPi + H+ in the cytosol. 6-Methylthiopurine 5'-Monophosphate Ribonucleotide:Diphosphate Phospho-D-Ribosyltransferase (EC 2.4.2.8), encoded by gvg:HMPREF0421_20441.
- Mercaptopurine + PRPP <=> 6-Thioinosine 5'-monophosphate + PPi + H+ in the cytosol. 6-Thioinosine 5'-Monophosphate:Diphosphate Phospho-D-Ribosyltransferase (EC 2.4.2.8), encoded by gvg:HMPREF0421_20441.
- H2O + NAD + 6-Thioinosine 5'-monophosphate <=> 6-Thioxanthine 5'-monophosphate + NADH + H+ in the cytosol. 6-thioinosine 5'-monophosphate:NAD+ oxidoreductase (EC 1.1.1.205), encoded by gvh:HMPREF9231_0768 or gvg:HMPREF0421_20943.
- 6-Thioxanthine 5'-monophosphate + H2O + ATP + L-Glutamine <=> 6-Thioguanosine monophosphate + PPi + AMP + L-Glutamate + 3 H+ in the cytosol. 6-Thioxanthine 5'-Monophosphate:L-Glutamine Amido-Ligase (Amp-Forming) (EC 6.3.5.2), encoded by gvh:HMPREF9231_0973.
- Thioguanine + PRPP <=> PPi + H+ + 6-Thioguanosine monophosphate in the cytosol. 6-Thioguanosine Monophosphate:Diphosphate Phospho-D-Ribosyltransferase (EC 2.4.2.8), encoded by gvg:HMPREF0421_20441.

Genes: atm:ANT_25940, gvh:HMPREF9231_0973, gvg:HMPREF0421_20441, gvh:HMPREF9231_0768, gvg:HMPREF0421_20943

Subsystem: Drug metabolism - other enzymes